beta-Alanine metabolism in an organism or community that the file does not name
Subsystem of FNED7-bin-3 (celawson87/reverseEcology), a genome-scale metabolic model of an organism or community that the file does not name. It holds 7 reactions and 17 genes.
The model file names no subsystems; reactions are grouped by the subsystem or pathway that their identifiers have in BiGG, VMH, KEGG or MetaCyc, so a group may be only a fragment of its pathway.

1. 3 Oxopropanoate NAD oxidoreductase decarboxylating CoA acetylating (rxn00501_c), EC 1.2.1.18, 1.2.1.27
   NAD + CoA + 3-Oxopropanoate ⇌ NADH + CO2 + Acetyl-CoA  (cytosol)
   Genes: FNED7-bin-3_CDS_4494

2. L-Alanine:3-oxopropanoate aminotransferase (rxn00656_c), EC 2.6.1.18
   L-Alanine + 3-Oxopropanoate ⇌ Pyruvate + beta-Alanine  (cytosol)
   Genes: FNED7-bin-3_CDS_4924

3. 3 aminopropanal NAD oxidoreductase (rxn00653_c), EC 1.2.1.-, 1.2.1.19, 1.2.1.3
   NADH + 2 H+ + beta-Alanine ⇌ H2O + NAD + 3-Aminopropanal  (cytosol)
   Genes: FNED7-bin-3_CDS_4877 or FNED7-bin-3_CDS_4878 or FNED7-bin-3_CDS_3695 or FNED7-bin-3_CDS_4603 or FNED7-bin-3_CDS_3700 or FNED7-bin-3_CDS_4835 or FNED7-bin-3_CDS_4424 or FNED7-bin-3_CDS_3707

4. Pantoate beta alanine ligase AMP forming (rxn01791_c), EC 6.3.2.1
   ATP + beta-Alanine + Pantoate → PPi + AMP + 2 H+ + PAN  (cytosol)
   Genes: FNED7-bin-3_CDS_4551

5. 3-Hydroxypropionyl-CoA hydro-lyase (rxn02181_c), EC 4.2.1.116, 4.2.1.17
   3-Hydroxypropanoyl-CoA ⇌ H2O + Acrylyl-CoA  (cytosol)
   Genes: FNED7-bin-3_CDS_3733 or FNED7-bin-3_CDS_4963 or FNED7-bin-3_CDS_4712

6. beta alanyl CoA ammonia lyase acryloyl CoA forming (rxn02182_c), EC 4.3.1.6
   beta-Alanyl-CoA ⇌ NH3 + Acrylyl-CoA  (cytosol)
   Genes: FNED7-bin-3_CDS_3551

7. L aspartate 1 carboxy lyase beta alanine forming (rxn00346_c), EC 4.1.1.11, 4.1.1.15
   L-Aspartate + H+ → CO2 + beta-Alanine  (cytosol)
   Genes: FNED7-bin-3_CDS_4422 or FNED7-bin-3_CDS_4808

Genes: FNED7-bin-3_CDS_4494, FNED7-bin-3_CDS_4924, FNED7-bin-3_CDS_3733, FNED7-bin-3_CDS_4963, FNED7-bin-3_CDS_4712, FNED7-bin-3_CDS_3551, FNED7-bin-3_CDS_4422, FNED7-bin-3_CDS_4808, FNED7-bin-3_CDS_4877, FNED7-bin-3_CDS_4878, FNED7-bin-3_CDS_3695, FNED7-bin-3_CDS_4603, FNED7-bin-3_CDS_3700, FNED7-bin-3_CDS_4835, FNED7-bin-3_CDS_4424, FNED7-bin-3_CDS_3707, FNED7-bin-3_CDS_4551